HalomonasProkkamodelV1 (EnuhBlaise/Halomonas-elongata-Genome-Scale-Model): Murein Biosynthesis
Organism: an organism or community that the file does not name
11 reactions and 8 genes.
The model file names no subsystems; reactions are grouped by the subsystem or pathway that their identifiers have in BiGG, VMH, KEGG or MetaCyc, so a group may be only a fragment of its pathway.

1. Murein D,D-carboxypeptidase (murein5p3p) (periplasm), EC 3.4.16.4
   H2O + Two linked disacharide pentapeptide and tripeptide murein units (uncrosslinked, middle of chain) -> D-Alanine + Two linked disacharide tetrapeptide and tripeptide murein units (uncrosslinked, middle of chain)  (periplasm)
   Genes: JKPJFFLP_02849 or JKPJFFLP_04980

2. Murein polymerizing transglycosylase
   2 Undecaprenyl-diphospho-N-acetylmuramoyl-(N-acetylglucosamine)-L-ala-D-glu-meso-2,6-diaminopimeloyl-D-ala-D-ala [cytosol] -> 2 H+ [cytosol] + 2 Undecaprenyl diphosphate [cytosol] + Two linked disacharide pentapeptide murein units (uncrosslinked, middle of chain) [periplasm]
   Genes: JKPJFFLP_00259 or JKPJFFLP_01423 or JKPJFFLP_02684 or JKPJFFLP_05310

3. Murein crosslinking transpeptidase 1A:(A2pm->D-ala) (periplasm)
   Two linked disacharide pentapeptide murein units (uncrosslinked, middle of chain) -> D-Alanine + Two disacharide linked murein units, pentapeptide crosslinked tetrapeptide (A2pm->D-ala) (middle of chain)  (periplasm)
   Genes: JKPJFFLP_00259 or JKPJFFLP_00817 or JKPJFFLP_02904

4. Murein D,D-carboxypeptidase (murein5px4p) (periplasm), EC 3.4.16.4
   H2O + Two disacharide linked murein units, pentapeptide crosslinked tetrapeptide (A2pm->D-ala) (middle of chain) -> D-Alanine + Two disacharide linked murein units, tetrapeptide corsslinked tetrapeptide (A2pm->D-ala) (middle of chain)  (periplasm)
   Genes: JKPJFFLP_02849 or JKPJFFLP_04980

5. Murein crosslinking transpeptidase 1B:(A2pm->A2pm) (periplasm)
   Two linked disacharide pentapeptide murein units (uncrosslinked, middle of chain) -> D-Alanyl-D-alanine + Two disacharide linked murein units, pentapeptide corsslinked tripeptide (A2pm->A2pm) (middle of chain)  (periplasm)
   Genes: JKPJFFLP_00259 or JKPJFFLP_00817

6. Murein L,D-carboxypeptidase (murein5px3p) (periplasm), EC 3.4.17.13
   H2O + Two disacharide linked murein units, pentapeptide corsslinked tripeptide (A2pm->A2pm) (middle of chain) -> D-Alanyl-D-alanine + Two disacharide linked murein units, tripeptide crosslinked tripeptide (A2pm->A2pm) (middle of chain)  (periplasm)

7. Murein D,D-carboxypeptidase (murein5p5p) (periplasm), EC 3.4.16.4
   H2O + Two linked disacharide pentapeptide murein units (uncrosslinked, middle of chain) -> D-Alanine + Two linked disacharide pentapeptide and tetrapeptide murein units (uncrosslinked, middle of chain)  (periplasm)
   Genes: JKPJFFLP_02849 or JKPJFFLP_04980

8. Murein D,D-carboxypeptidase (murein5p4p) (periplasm), EC 3.4.16.4
   H2O + Two linked disacharide pentapeptide and tetrapeptide murein units (uncrosslinked, middle of chain) -> D-Alanine + Two linked disacharide tetrapeptide murein units (uncrosslinked, middle of chain)  (periplasm)
   Genes: JKPJFFLP_02849 or JKPJFFLP_04980

9. Murein polymerizing transglycosylase 2 (three linked units)
   Undecaprenyl-diphospho-N-acetylmuramoyl-(N-acetylglucosamine)-L-ala-D-glu-meso-2,6-diaminopimeloyl-D-ala-D-ala [cytosol] + Two linked disacharide pentapeptide murein units (uncrosslinked, middle of chain) [periplasm] -> H+ [cytosol] + Undecaprenyl diphosphate [cytosol] + Three linked disacharide pentapeptide murein units (uncrosslinked, middle of chain) [periplasm]
   Genes: JKPJFFLP_00259

10. Murein crosslinking transpeptidase 1A:(A2pm->D-ala) (periplasm)
   Three linked disacharide pentapeptide murein units (uncrosslinked, middle of chain) -> 2 D-Alanine + Three disacharide linked murein units (pentapeptide crosslinked tetrapeptide (A2pm->D-ala) tetrapeptide corsslinked tetrapeptide (A2pm->D-ala)) (middle of chain)  (periplasm)
   Genes: JKPJFFLP_00259 or JKPJFFLP_00817 or JKPJFFLP_02904

11. Murein D,D-carboxypeptidase (murein5px4px4p) (periplasm), EC 3.4.16.4
   H2O + Three disacharide linked murein units (pentapeptide crosslinked tetrapeptide (A2pm->D-ala) tetrapeptide corsslinked tetrapeptide (A2pm->D-ala)) (middle of chain) -> D-Alanine + Three disacharide linked murein units (tetrapeptide crosslinked tetrapeptide (A2pm->D-ala) & tetrapeptide corsslinked tetrapeptide (A2pm->D-ala)) (middle of chain)  (periplasm)
   Genes: JKPJFFLP_02849 or JKPJFFLP_04980

Genes: JKPJFFLP_00259, JKPJFFLP_00817, JKPJFFLP_02904, JKPJFFLP_02849, JKPJFFLP_04980, JKPJFFLP_01423, JKPJFFLP_02684, JKPJFFLP_05310